Phosphonate and phosphinate metabolism in an organism or community that the file does not name
Subsystem of P2_G9 (Mvgnu/glyclact), a genome-scale metabolic model of an organism or community that the file does not name. It holds 3 reactions and 1 gene.
The model file names no subsystems; reactions are grouped by the subsystem or pathway that their identifiers have in BiGG, VMH, KEGG or MetaCyc, so a group may be only a fragment of its pathway.

1. 2 aminoethylphosphonate pyruvate transaminase (AEPTA)
   2-Aminoethylphosphonate + Pyruvate <=> L-Alanine + Phosphonoacetaldehyde + H+  (cytosol)

2. Phosphonoaldehyde dehydrogenase   NADH (PALDO2)
   Nicotinamide adenine dinucleotide - reduced + O2 + Phosphonoacetaldehyde <=> H2O + Nicotinamide adenine dinucleotide + Phosphonoacetate  (cytosol)

3. Phosphonoacetate hydrolase (PHNACH)
   H2O + Phosphonoacetate => Acetate + Phosphate  (cytosol)
   Genes: KEHDBFFF_04224